n-Phenylalkanoic acid degradation in Aromatoleum aromaticum EbN1
Subsystem of Azoarcus sp. EbN1 SEED model (ModelSEED/ProjectNotebooks), a genome-scale metabolic model of Aromatoleum aromaticum EbN1. It holds 6 reactions and 12 genes.

1. Palmitate:CoA ligase (AMP-forming), EC 6.2.1.3
   ATP + CoA + H+ + Palmitate -> PPi + AMP + Palmitoyl-CoA  (cytosol)
   Genes: (peg.1194) or (peg.2534) or (peg.2537) or (peg.2582) or (peg.2730) or (peg.3573) or (peg.4588)

2. myristoyl-CoA:acetylCoA C-myristoyltransferase, EC 2.3.1.16
   Acetyl-CoA + Myristoyl-CoA <-> CoA + 3-Oxopalmitoyl-CoA  (cytosol)
   Genes: (peg.1193) or (peg.1766) or (peg.1771) or (peg.2953) or (peg.4599)

3. Hexanoyl-CoA:acetyl-CoA C-acyltransferase, EC 2.3.1.16
   Acetyl-CoA + Hexanoyl-CoA <-> CoA + 3-Oxooctanoyl-CoA  (cytosol)
   Genes: (peg.1193) or (peg.1766) or (peg.1771) or (peg.2953) or (peg.4599)

4. Decanoyl-CoA:acetyl-CoA C-acyltransferase, EC 2.3.1.16
   Acetyl-CoA + Decanoyl-CoA <-> CoA + 3-Oxododecanoyl-CoA  (cytosol)
   Genes: (peg.1193) or (peg.1766) or (peg.1771) or (peg.2953) or (peg.4599)

5. Lauroyl-CoA:acetyl-CoA C-acyltransferase, EC 2.3.1.16
   Acetyl-CoA + Lauroyl-CoA <-> CoA + 3-Oxotetradecanoyl-CoA  (cytosol)
   Genes: (peg.1193) or (peg.1766) or (peg.1771) or (peg.2953) or (peg.4599)

6. Octanoyl-CoA:acetyl-CoA C-acyltransferase, EC 2.3.1.16
   Acetyl-CoA + Octanoyl-CoA <-> CoA + 3-Oxodecanoyl-CoA  (cytosol)
   Genes: (peg.1193) or (peg.1766) or (peg.1771) or (peg.2953) or (peg.4599)